Fructose and mannose metabolism in Escherichia coli 2854350
Subsystem of AGORA2 Escherichia coli 2854350, a genome-scale metabolic model of Escherichia coli 2854350, version 2.01. It holds 32 reactions and 51 genes.

- Glycitol + NADP+ <-> Aldose + H+ + NADPH in the cytosol. Alditol:NADP+ 1-oxidoreductase, encoded by WP_001058807.1.
- Glycitol + NAD+ <-> Aldose + H+ + NADH in the cytosol. Alditol:NAD+ 1-oxidoreductase, encoded by WP_001058807.1.
- NADP+ + D-glucitol <-> D-glucose + H+ + NADPH in the cytosol. alpha-D-Glucose:NADP+ 1-oxidoreductase, encoded by WP_001058807.1.
- D-glucose <-> D-Fructose in the cytosol. xylose isomerase (EC 5.3.1.5), encoded by (EC2854350_RS21010 or WP_001508052.1 or WP_001362098.1) or (WP_000790009.1 or EC2854350_RS23480).
- ATP + D-Fructose -> ADP + D-Fructose 6-phosphate + H+ in the cytosol. Hexokinase (D-Fructose:ATP) (EC 2.7.1.1, 2.7.1.4), no gene assigned.
- ADP + D-Fructose 6-phosphate <-> AMP + D-Fructose 1,6-bisphosphate + H+ in the cytosol. ADP:D-fructose-6-phosphate 1-phosphotransferase, encoded by WP_001300603.1 or WP_000350265.1 or EC2854350_RS24985 or EC2854350_RS22065 or WP_000160872.1.
- D-Mannitol 1-phosphate + NAD+ <-> D-Fructose 6-phosphate + H+ + NADH in the cytosol. mannitol-1-phosphate 5-dehydrogenase (EC 1.1.1.17), encoded by (EC2854350_RS21220 or WP_000645424.1) or (EC2854350_RS21220 or WP_000645424.1).
- D-Mannose 6-phosphate <-> D-Fructose 6-phosphate in the cytosol. Mannose-6-Phosphate Isomerase (EC 5.3.1.8), encoded by EC2854350_RS01330 or WP_001506785.1 or EC2854350_RS13075.
- NAD+ + D-Sorbitol 6-phosphate <-> D-Fructose 6-phosphate + H+ + NADH in the cytosol. sorbitol-6-phosphate dehydrogenase (EC 1.1.1.140), encoded by EC2854350_RS16630 or EC2854350_RS16630.
- ATP + D-Fructose -> ADP + D-Fructose 1-phosphate + H+ in the cytosol. Ketohexokinase (EC 2.7.1.3), encoded by EC2854350_RS00420.
- D-Fructose 1-phosphate <-> Dihydroxyacetone phosphate + D-Glyceraldehyde in the cytosol. D-Fructose 1-Phosphate D-Glyceraldehyde-3-Phosphate-Lyase (EC 4.1.2.13), encoded by (EC2854350_RS17830 or EC2854350_RS27530) or WP_000440775.1.
- L-Fuculose 1-phosphate <-> Dihydroxyacetone phosphate + (S)-lactaldehyde in the cytosol. L-fuculose 1-phosphate aldolase (EC 4.1.2.17), encoded by EC2854350_RS17120 or EC2854350_RS18950.
- L-Rhamnulose 1-phosphate <-> Dihydroxyacetone phosphate + (S)-lactaldehyde in the cytosol. Rhamnulose-1-phosphate aldolase (EC 4.1.2.19), encoded by EC2854350_RS22840 or WP_001179764.1.
- ATP + D-Glyceraldehyde -> ADP + Glyceraldehyde 3-phosphate + H+ in the cytosol. Triokinase (EC 2.7.1.28), encoded by WP_001315307.1 or EC2854350_RS04210.
- 2-(alpha-D-Mannosyl)-3-phosphoglycerate + H2O <-> H+ + 2(alpha-D-Mannosyl)-D-glycerate + phosphate in the cytosol. alpha-D-mannosyl-3-phosphoglycerate phosphohydrolase, encoded by WP_001507079.1.
- ATP + Erythritol <-> ADP + D-Erythritol 4-phosphate in the cytosol. ATP:erythritol 4-phosphotransferase, encoded by EC2854350_RS22965 or WP_000136788.1.
- beta-D-fructofuranose 2,6-bisphosphate(4-) + H2O -> D-Fructose 6-phosphate + phosphate in the cytosol. Fructose-2, 6-Bisphosphate 2-Phosphatase (EC 3.1.3.46), encoded by EC2854350_RS03710.
- L-fucose <-> L-fuculose in the cytosol. L-fucose isomerase (EC 5.3.1.25), encoded by WP_032246079.1 or EC2854350_RS17130.
- ATP + L-fuculose -> ADP + L-Fuculose 1-phosphate + H+ in the cytosol. L-fuculokinase (EC 2.7.1.51), encoded by EC2854350_RS17135 or WP_000808376.1.
- ATP + L-fucose -> ADP + L-Fucose 1-phosphate + H+ in the cytosol. Fucokinase (EC 2.7.1.52), encoded by EC2854350_RS13680 or WP_000091263.1.
- ATP + D-Mannose -> ADP + H+ + D-Mannose 6-phosphate in the cytosol. Hexokinase (D-Mannose:ATP) (EC 2.7.1.1, 2.7.1.7), no gene assigned.
- D-Mannose 1-phosphate <-> D-Mannose 6-phosphate in the cytosol. Phosphomannomutase (EC 5.4.2.8), encoded by EC2854350_RS13070.
- GDP + H+ + D-Mannose 1-phosphate -> GDP-alpha-D-mannose(2-) + phosphate in the cytosol. Mannose-1-Phosphate Guanylyltransferase (GDP) (EC 2.7.7.22), encoded by EC2854350_RS13075 or EC2854350_RS13075.
- GDP-alpha-D-mannose(2-) -> GDP-4-dehydro-6-deoxy-alpha-D-mannose(2-) + H2O in the cytosol. GDP-D-Mannose Dehydratase (EC 4.2.1.47), encoded by EC2854350_RS13095 or WP_000048188.1.
- GDP-4-dehydro-6-deoxy-alpha-D-mannose(2-) + H+ + NADPH -> GDP-L-fucose(2-) + NADP+ in the cytosol. GDP-L-Fucose Synthase (EC 1.1.1.271), encoded by EC2854350_RS13090.
- H2O + mannotriose (beta-1,4) <-> D-Galactose + Melibiose in the cytosol. Alpha-galactosidase (EC 3.2.1.22), encoded by EC2854350_RS23960.
- H2O + D-Mannitol 1-phosphate -> D-Mannitol + phosphate in the cytosol. mannitol 1 phosphatase, encoded by EC2854350_RS07300.
- L-Rhamnose <-> L-Rhamnulose in the cytosol. L-rhamnose isomerase (EC 5.3.1.14), encoded by (EC2854350_RS22845 or WP_001358476.1) or (WP_001358476.1 or EC2854350_RS22845).
- ATP + L-Rhamnulose -> ADP + H+ + L-Rhamnulose 1-phosphate in the cytosol. rhamnulokinase (EC 2.7.1.5), encoded by WP_000144050.1 or EC2854350_RS22850.
- H2O + NAD+ + Salicylaldehyde <-> 2 H+ + NADH + Salicylic acid, o-Hydroxybenzoic acid in the cytosol. salicylaldehyde:NAD+ oxidoreductase, encoded by WP_001289162.1 or EC2854350_RS20225 or WP_001508008.1.
- NADPH + L-Sorbose 1-phosphate <-> NADP+ + D-Sorbitol 6-phosphate in the cytosol. L-sorbose 1-phosphate reductase (EC 1.1.1.-), encoded by WP_000853221.1.
- NADP+ + xylitol <-> H+ + NADPH + aldehydo-D-xylose in the cytosol. Xylitol:NADP+ oxidoreductase (EC 1.1.1.179), encoded by WP_001058807.1.